KBase model GCF_001027545.1: Glycolysis / Gluconeogenesis
Organism: Endomicrobium proavitum
14 reactions and 13 genes.
The model file names no subsystems; reactions are grouped by the subsystem or pathway that their identifiers have in BiGG, VMH, KEGG or MetaCyc, so a group may be only a fragment of its pathway.

1. D-Glyceraldehyde-3-phosphate:NAD+ oxidoreductase(phosphorylating) (rxn00781_c0), EC 1.2.1.12, 1.2.1.59
   NAD + Phosphate + Glyceraldehyde3-phosphate <=> NADH + H+ + 1,3-Bisphospho-D-glycerate  (cytosol)
   Genes: Epro_RS00515

2. ATP:3-phospho-D-glycerate 1-phosphotransferase (rxn01100_c0), EC 2.7.2.3
   ATP + 3-Phosphoglycerate <=> ADP + 1,3-Bisphospho-D-glycerate  (cytosol)
   Genes: Epro_RS00520

3. GTP:oxaloacetate carboxy-lyase (adding GTP;phosphoenolpyruvate-forming) (rxn00305_c0), EC 4.1.1.32
   Oxaloacetate + GTP => CO2 + GDP + Phosphoenolpyruvate  (cytosol)
   Genes: Epro_RS03130

4. ATP:pyruvate 2-O-phosphotransferase (rxn00148_c0), EC 2.7.1.40
   ATP + Pyruvate <=> ADP + Phosphoenolpyruvate + H+  (cytosol)
   Genes: Epro_RS05460

5. 2-phospho-D-glycerate hydro-lyase (phosphoenolpyruvate-forming) (rxn00459_c0), EC 4.2.1.11
   2-Phospho-D-glycerate <=> H2O + Phosphoenolpyruvate  (cytosol)
   Genes: Epro_RS06055

6. (S)-Lactate:NAD+ oxidoreductase (rxn00499_c0), EC 1.1.1.27
   NAD + L-Lactate <=> NADH + Pyruvate + H+  (cytosol)
   Genes: Epro_RS05315

7. pyruvate:thiamin diphosphate acetaldehydetransferase (decarboxylating) (rxn00011_c0), EC 1.2.4.1, 2.2.1.6, 4.1.1.1
   Pyruvate + TPP + H+ => CO2 + 2-Hydroxyethyl-ThPP  (cytosol)
   Genes: Epro_RS05990 and Epro_RS05995

8. D-glyceraldehyde-3-phosphate aldose-ketose-isomerase (rxn00747_c0), EC 5.3.1.1
   Glyceraldehyde3-phosphate <=> Glycerone-phosphate  (cytosol)
   Genes: Epro_RS01280

9. glycogen synthase (ADPGlc) (rxn08615_c0), EC 2.4.1.21
   ADPglucose + glycogen(n-1) <=> ADP + Glycogen  (cytosol)
   Genes: Epro_RS00670

10. ATP:beta-D-glucose 6-phosphotransferase (rxn01169_c0), EC 2.7.1.1, 2.7.1.2
   ATP + beta-D-Glucose <=> ADP + H+ + beta-D-Glucose 6-phosphate  (cytosol)
   Genes: Epro_RS02230

11. beta-D-Glucose 6-phosphate ketol-isomerase (rxn02380_c0), EC 5.3.1.9
   beta-D-Glucose 6-phosphate <=> D-fructose-6-phosphate  (cytosol)
   Genes: Epro_RS06935

12. alpha-D-Glucose 6-phosphate ketol-isomerase (rxn01977_c0), EC 5.1.3.15, 5.3.1.9
   D-glucose-6-phosphate <=> beta-D-Glucose 6-phosphate  (cytosol)
   Genes: Epro_RS06935

13. 2-Phospho-D-glycerate 2,3-phosphomutase (rxn01106_c0), EC 5.4.2.1, 5.4.2.11, 5.4.2.12
   2-Phospho-D-glycerate <=> 3-Phosphoglycerate  (cytosol)
   Genes: Epro_RS01230

14. alpha-D-Glucose 1-phosphate 1,6-phosphomutase (rxn00704_c0), EC 5.4.2.2, 5.4.2.5
   D-glucose-6-phosphate => Glucose-1-phosphate  (cytosol)

Genes: Epro_RS05460, Epro_RS00515, Epro_RS03130, Epro_RS06935, Epro_RS05315, Epro_RS01280, Epro_RS00670, Epro_RS02230, Epro_RS00520, Epro_RS01230, Epro_RS05990, Epro_RS05995, Epro_RS06055